Valine, leucine and isoleucine degradation in Streptococcus sobrinus
Subsystem of 1310.8 (emmamglass/Bacterial_Pathogens_GENRE_Database), a genome-scale metabolic model of Streptococcus sobrinus. It holds 15 reactions and 6 genes.
The model file names no subsystems; reactions are grouped by the subsystem or pathway that their identifiers have in BiGG, VMH, KEGG or MetaCyc, so a group may be only a fragment of its pathway.
The model names genes by KEGG entries, such as lis:LIL_20263. These are probably homologs, not this organism's own genes.

- L-methylmalonyl-CoA <-> Succinyl-CoA in the cytosol. (R)-Methylmalonyl-Coa Coa-Carbonylmutase (EC 5.4.99.2), encoded by lis:LIL_20263.
- L-methylmalonyl-CoA <-> D-methylmalonyl-CoA in the cytosol. Methylmalonyl-Coa Epimerase (EC 5.1.99.1), encoded by ssob:DK181_08280.
- 2-Oxoglutarate + L-Valine <-> L-Glutamate + 3-Methyl-2-oxobutanoate in the cytosol. Valine Transaminase (EC 2.6.1.42, 2.6.1.6), encoded by ssob:DK181_04010.
- 2-Oxoglutarate + L-Isoleucine <-> 3MOP + L-Glutamate in the cytosol. Isoleucine Transaminase (EC 2.6.1.42), encoded by ssob:DK181_04010.
- 2-Oxoglutarate + L-Leucine <-> 4MOP + L-Glutamate in the cytosol. BRANCHED-CHAINAMINOTRANSFERLEU-RXN (EC 2.6.1.42, 2.6.1.6, 2.6.1.67), encoded by ssob:DK181_04010.
- TPP + H+ + 4MOP <-> 3-Methyl-1-hydroxybutyl-TPP + CO2 in the cytosol. 3-methyl-2-oxobutanoate dehydrogenase, 4-Methyl-2-oxopentanoate transforming (EC 1.2.4.4), encoded by sta:STHERM_c19760.
- Lipoamide + 3-Methyl-1-hydroxybutyl-TPP <-> S-(3-Methylbutanoyl)-dihydrolipoamide-E + TPP + H+ in the cytosol. rxn07433 (EC 1.2.4.4), encoded by sta:STHERM_c19760.
- 2-Methyl-1-hydroxybutyl-TPP + Lipoamide <-> S-(2-Methylbutanoyl)-dihydrolipoamide-E + TPP + H+ in the cytosol. rxn07435 (EC 1.2.4.4), encoded by sta:STHERM_c19760.
- TPP + H+ + 3MOP <-> CO2 + 2-Methyl-1-hydroxybutyl-TPP in the cytosol. 3-methyl-2-oxobutanoate dehydrogenase, 3-Methyl-2-oxopentanoate transforming (EC 1.2.4.4), encoded by sta:STHERM_c19760.
- 2-Methyl-1-hydroxypropyl-TPP + Lipoamide <-> TPP + S-(2-Methylpropionyl)-dihydrolipoamide in the cytosol. 3-methyl-2-oxobutanoate dehydrogenase, 2-Methyl-1-hydroxypropyl-ThPP transforming (EC 1.2.4.4), encoded by sta:STHERM_c19760.
- TPP + H+ + 3-Methyl-2-oxobutanoate <-> CO2 + 2-Methyl-1-hydroxypropyl-TPP in the cytosol. 3-methyl-2-oxobutanoate dehydrogenase (EC 1.2.4.4), encoded by sta:STHERM_c19760.
- Methacrylyl-CoA + H2O <-> (S)-3-Hydroxyisobutyryl-CoA in the cytosol. (S)-3-Hydroxyisobutyryl-CoA hydro-lyase (EC 4.2.1.17), encoded by dex:HWD60_13890.
- Dimethylacryloyl-CoA + H2O <-> 3-Hydroxyisovaleryl-CoA in the cytosol. Enoyl-Coa Hydratase, 3-Hydroxyisovaleryl-Coa Forming (EC 4.2.1.17), encoded by dex:HWD60_13890.
- 2-methyl-3-hydroxy-butyryl-CoA <-> Tiglyl-CoA + H2O in the cytosol. Unsaturated Acyl-Coa Hydratase (EC 4.2.1.17), encoded by dex:HWD60_13890.
- 3-Oxo-2-methylpropanoate + H2O + NAD <-> Methylmalonate + NADH + 2 H+ in the cytosol. (S)-Methylmalonate semialdehyde:NAD+ oxidoreductase (EC 1.2.1.3), encoded by sld:T261_0279.

Genes: lis:LIL_20263, ssob:DK181_08280, ssob:DK181_04010, dex:HWD60_13890, sld:T261_0279, sta:STHERM_c19760